One subsystem of AGORA2 Klebsiella pneumoniae subsp pneumoniae KPNIH10, a genome-scale metabolic model of Klebsiella pneumoniae subsp pneumoniae KPNIH10, version 2.01: 5 reactions and 7 genes.
Reactions are grouped by the subsystem they have in other AGORA2 strains.

reaction | equation | compartment | EC | gene rule | PMID
GD1b synthase | CMP-N-acetyl-beta-neuraminate(2-) + ganglioside GM1 <-> CMP + GD1b + H+ | cytoplasm | - | WP_004151341.1 or KPNIH10_RS05840 | -
GD2 synthase | N-Acetyl-D-galactosaminyl-1,4-beta-N-acetylneuraminyl-2,3-alpha-D- galactosyl-1,4-beta-D-glucosylceramide + CMP-N-acetyl-beta-neuraminate(2-) <-> CMP + GD2 + H+ | cytoplasm | - | WP_004151341.1 or KPNIH10_RS05840 | -
GQ1 synthase | CMP-N-acetyl-beta-neuraminate(2-) + GT1a <-> CMP + GQ1 + H+ | cytoplasm | - | KPNIH10_RS05840 or WP_004151341.1 | -
GT1b synthase | CMP-N-acetyl-beta-neuraminate(2-) + N-acetylneuraminosyl-D-galactosyl-N-acetyl-D-galactosaminyl-(N-acetylneuraminosyl)-D-galactosyl-D-glucosylceramide dianion <-> CMP + GT1b + H+ | cytoplasm | - | WP_004151341.1 or KPNIH10_RS05840 | -
Sialidase, Cytosol (Neu2) | GT1b + H2O -> N-acetylneuraminate + GD1b | cytoplasm | - | WP_004151964.1 or WP_002912825.1 or KPNIH10_RS21325 or KPNIH10_RS22200 or KPNIH10_RS14990 | -

Subsystem: O-glycan degradation